AGORA2 Enterococcus faecalis T13: Plant polysaccharide degradation
Organism: Enterococcus faecalis T13
3 reactions.

1. Beta-2-1 fructan degradation, extracellular, EC 3.2.1.65
   2 H2O + Kestose (2 fru, 1 glc inulin-type fructo-oligosaccharide) => 2 D-Fructose + D-glucose  (extracellular space)

2. Beta-2-1 fructan degradation, extracellular, EC 3.2.1.65
   4 H2O + Kestopentaose (4 fru, 1 glc inulin-type fructo-oligosaccharide) => 4 D-Fructose + D-glucose  (extracellular space)

3. Beta-2-1 fructan degradation, extracellular, EC 3.2.1.65
   3 H2O + Kestotetraose (3 fru, 1 glc inulin-type fructo-oligosaccharide) => 3 D-Fructose + D-glucose  (extracellular space)